AGORA2 Clostridium botulinum BKT015925: Cholesterol metabolism
Organism: Clostridium botulinum BKT015925
5 reactions and 6 genes.

1. Dimethylallyltranstransferase, EC 2.5.1.1
   Dimethylallyl diphosphate + Isopentenyl diphosphate -> Geranyl diphosphate + Diphosphate  (cytosol)
   Genes: unknown genes and CBC4_RS06305

2. Geranyltranstransferase, EC 2.5.1.10
   Geranyl diphosphate + Isopentenyl diphosphate -> Farnesyl diphosphate + Diphosphate  (cytosol)
   Genes: (CBC4_RS06305 and unknown genes or CBC4_RS06305

3. Farnesyltranstransferase, EC 2.5.1.29
   Farnesyl diphosphate + Isopentenyl diphosphate -> 2-trans,6-trans,10-trans-geranylgeranyl diphosphate(3-) + Diphosphate  (cytosol)
   Genes: CBC4_RS12245

4. Farnesyltranstransferase (Trans, Trans, Cis-Geranylgeranyl Diphosphate-Generating), EC 2.5.1.-
   Farnesyl diphosphate + Isopentenyl diphosphate -> Diphosphate + trans,trans,cis-Geranylgeranyl diphosphate  (cytosol)
   Genes: CBC4_RS09560 or CBC4_RS07240

5. Squalene epoxidase (nad[c])
   proton + Nicotinamide adenine dinucleotide - reduced + O2 + squalene -> (S)-2,3-epoxysqualene + Water + Nicotinamide adenine dinucleotide  (cytosol)
   Genes: WP_013726127.1 or WP_013725191.1

Genes: CBC4_RS06305, CBC4_RS12245, CBC4_RS09560, CBC4_RS07240, WP_013726127.1, WP_013725191.1